# Cardiolipin Biosynthesis CL(14:0/14:1(9Z)/16:1(11Z)/26:0) (PW008571)

Organism: Saccharomyces cerevisiae S288C
Source: YMDB

## Proteins
Probable 1-acyl-sn-glycerol-3-phosphate acyltransferase (SLC1, YDL052C, P33333); Glycerol-3-phosphate O-acyltransferase 1 (GPT1, YBL011W, P32784); Glycerol-3-phosphate O-acyltransferase 2 (GPT2, YKR067W, P36148); Lysophospholipid acyltransferase (ALE1, YOR175C, Q08548); CDP-diacylglycerol--glycerol-3-phosphate 3-phosphatidyltransferase (PGS1, YCL004W, P25578); Phosphatidate cytidylyltransferase (CDS1, YBR029C, P38221); Cardiolipin synthase (CRD1, YDL142C, Q07560); Lipase 5 (TGL5, YOR081C, Q12043); Lipase 4 (TGL4, YKR089C, P36165); Phosphatidylglycerophosphatase GEP4, mitochondrial (GEP4, YHR100C, P38812); Taz1p (N1NWI7); Cld1p (N1P9W4); Mitochondrial distribution and morphology protein 35 (MDM35, YKL053C-A, O60200); Mitochondrial distribution and morphology protein 10 (MDM10, YAL010C, P18409); Maintenance of mitochondrial morphology protein 1 (MMM1, YLL006W, P41800); Mitochondrial distribution and morphology protein 34 (MDM34, YGL219C, P53083); Phosphatidate cytidylyltransferase, mitochondrial (TAM41, YGR046W, P53230); Protein UPS1, mitochondrial (UPS1, YLR193C, Q05776); Lysophosphatidic acid:oleoyl-CoA acyltransferase 1 (LOA1, YPR139C, Q06508); Mitochondrial distribution and morphology protein 12 (MDM12, YOL009C, Q92328)

## Metabolites
Coenzyme A; Glycerol 3-phosphate; Pyrophosphate; LPA(16:0/0:0); Cytidine triphosphate; Palmityl-CoA; Dihydroxyacetone phosphate; Cytidine monophosphate; NADPH; NADP; hexadec-2-enoyl-CoA; palmitoyl-CoA; hydron; water; phosphate; PA(16:0/16:1(9Z)); CL(14:0/14:1(9Z)/16:1(11Z)/26:0); 1-MLCL(0:0/16:0/16:0/16:0); 2-MLCL(16:0/16:0/16:0/0:0); CDP-DG(14:0/14:1(9Z)); CDP-DG(16:1(11Z)/26:0); PA(14:0/14:1(9Z)); PGP(16:0/16:0); PG(16:0/16:0); Glycerone phosphate

## Reactions of these enzymes among the pathway's metabolites
1. PA(14:0/14:1(9Z)) + Hydrogen Ion + Cytidine triphosphate => Pyrophosphate + CDP-DG(14:0/14:1(9Z)); enzyme: Phosphatidate cytidylyltransferase (CDS1), Phosphatidate cytidylyltransferase, mitochondrial (TAM41)
2. CDP-DG(14:0/14:1(9Z)) + Glycerol 3-phosphate => PGP(16:0/16:0) + Hydrogen Ion + Cytidine monophosphate; enzyme: CDP-diacylglycerol--glycerol-3-phosphate 3-phosphatidyltransferase (PGS1)
3. PGP(16:0/16:0) + water => phosphate + PG(16:0/16:0); enzyme: Phosphatidylglycerophosphatase GEP4, mitochondrial (GEP4)
4. PG(16:0/16:0) + CDP-DG(16:1(11Z)/26:0) => Cytidine monophosphate + Hydrogen Ion + CL(14:0/14:1(9Z)/16:1(11Z)/26:0); enzyme: Cardiolipin synthase (CRD1)
5. CL(14:0/14:1(9Z)/16:1(11Z)/26:0) => 1-MLCL(0:0/16:0/16:0/16:0); enzyme: Cld1p (N1P9W4)
6. 2-MLCL(16:0/16:0/16:0/0:0) => CL(14:0/14:1(9Z)/16:1(11Z)/26:0); enzyme: Taz1p (N1NWI7)